A KEGG organism pathway
Organism: Lactiplantibacillus plantarum B21 (Prokaryotes > Bacteria > Bacilli > Lactiplantibacillus)
Projected from a reference pathway through KEGG orthologs, so not all of it need apply to this organism.

## Genes
- SH83_14425: beta-galactosidase [K01190; EC 3.2.1.23]
- SH83_14430: beta-galactosidase [K01190; EC 3.2.1.23]
- SH83_15125: benzene 1,2-dioxygenase [K12373; EC 3.2.1.52]
- SH83_15060: alpha-mannosidase [K01191; EC 3.2.1.24]

Name of this pathway: Other glycan degradation - Lactiplantibacillus plantarum B21
KEGG pathway lpb00511
Class: Metabolism > Glycan biosynthesis and metabolism
